One subsystem of SRR9222129.asm1 (Gibbons-Lab/2021_microbiome_course_data), a genome-scale metabolic model of an organism or community that the file does not name: 29 reactions and 17 genes.
The model file names no subsystems; reactions are grouped by the subsystem or pathway that their identifiers have in BiGG, VMH, KEGG or MetaCyc, so a group may be only a fragment of its pathway.

1. Acireductone dioxygenase, EC 1.13.11.54
   1,2-Dihydroxy-5-(methylthio)pent-1-en-3-one + O2 -> 4-Methylthio-2-oxobutanoate + Formate + H+  (cytosol)
   Rhea 24504, 24505; KEGG R07364; MetaNetX MNXR95227

2. Methionine transaminase, EC 2.6.1.5, 2.6.1.57
   4-Methylthio-2-oxobutanoate + L-Glutamate <-> 2-Oxoglutarate + H+ + L-Methionine  (cytosol)
   Genes: k141_48_31
   Rhea 25796, 25797; KEGG R07396; MetaNetX MNXR95923

3. Methionine adenosyltransferase, EC 2.5.1.6
   ATP + H2O + L-Methionine -> S-Adenosyl-L-methionine + Phosphate + Diphosphate  (cytosol)
   Genes: k141_78_179 or (k141_3_275 and k141_78_179)
   Rhea 21080, 21081; KEGG R00177; MetaNetX MNXR101407

4. Homocysteine S-methyltransferase, EC 2.1.1.10
   S-Adenosyl-L-methionine + L-Homocysteine -> S-Adenosyl-L-homocysteine + H+ + L-Methionine  (cytosol)
   Genes: k141_29_198 or k141_3_65
   Rhea 21820, 21821; KEGG R00650; MetaNetX MNXR100577

5. S-adenosylhomocysteine nucleosidase, EC 3.2.2.9
   S-Adenosyl-L-homocysteine + H2O -> Adenine + S-Ribosyl-L-homocysteine  (cytosol)
   Genes: k141_29_179
   Rhea 17805, 17806; KEGG R00194; MetaNetX MNXR95625

6. S-ribosylhomocysteine cleavage enzyme, EC 4.4.1.21
   S-Ribosyl-L-homocysteine -> 4,5-dihydroxy-2,3-pentanedione + L-Homocysteine  (cytosol)
   Genes: k141_29_22
   Rhea 17753, 17754; KEGG R01291; MetaNetX MNXR104026

7. 4,5-dihydroxy-2,3-pentanedione cyclization (spontaneous)
   4,5-dihydroxy-2,3-pentanedione -> H2O + 4-hydroxy-5-methyl-3(2H)-furanone  (cytosol)
   Genes: none (spontaneous)
   MetaNetX MNXR97441

8. Adenosylhomocysteinase, EC 3.3.1.1
   S-Adenosyl-L-homocysteine + H2O <-> Adenosine + L-Homocysteine  (cytosol)
   Genes: k141_29_179
   Rhea 21708, 21709; KEGG R00192; MetaNetX MNXR95492

9. Cystathionine beta synthase, EC 4.2.1.22
   L-Homocysteine + L-Serine -> L-Cystathionine + H2O  (cytosol)
   Genes: k141_74_5
   Rhea 10112, 10113; KEGG R01290; MetaNetX MNXR97019

10. Cystathionine g lyase, EC 4.4.1.1
   L-Cystathionine + H2O -> 2-Oxobutanoate + L-Cysteine + Ammonium  (cytosol)
   Genes: k141_74_19
   Rhea 14005, 14006; KEGG R01001; MetaNetX MNXR97012

11. Metb1 (rev), EC 2.5.1.48
   O Acetyl L homoserine + L-Cysteine <-> Acetate + L-Cystathionine + H+  (cytosol)
   Genes: k141_74_19
   Rhea 30931, 30932; KEGG R03217; MetaNetX MNXR95637

12. HCYSS2
   Acetate + H+ + L-Homocysteine + Sulfite + Oxidized thioredoxin -> O Acetyl L homoserine + Reduced thioredoxin + Thiosulfate  (cytosol)
   Genes: k141_78_40

13. O acetylhomoserine  thiol  lyase, EC 2.5.1.49
   O Acetyl L homoserine + Methanethiol -> Acetate + H+ + L-Methionine  (cytosol)
   Genes: k141_78_40 or (k141_74_5 and k141_78_40)
   Rhea 10048, 10049; KEGG R00651; MetaNetX MNXR95634

14. Methionine g lyase, EC 4.4.1.11
   H2O + L-Methionine -> 2-Oxobutanoate + Methanethiol + Ammonium  (cytosol)
   Genes: k141_74_19 or k141_78_40
   Rhea 23800, 23801; KEGG R00654; MetaNetX MNXR101474

15. Methionine oxidation 2 (spontaneous)
   Hydrogen peroxide + L-Methionine -> H2O + L-methionine-R-sulfoxide  (cytosol)
   Genes: none (spontaneous)
   MetaNetX MNXR138590

16. L-methionine-R-sulfoxide reductase, EC 1.8.4.14
   L-methionine-R-sulfoxide + Reduced thioredoxin -> H2O + L-Methionine + Oxidized thioredoxin  (cytosol)
   Genes: k141_34_24 or k141_77_48 or k141_78_182 or (k141_34_24 and k141_77_48) or (k141_77_48 and k141_78_182)
   KEGG R07608; MetaNetX MNXR138594

17. MS_1
   L-Homocysteine + 5 Methyltetrahydropteroyltri L glutamate C25H36N8O12 <-> Tetrahydropteroyltri L glutamate C24H34N8O12 + L-Methionine  (cytosol)
   Genes: k141_80_18

18. O acetylhomoserine  thiol  lyase, EC 2.5.1.49
   O Acetyl L homoserine + Hydrogen sulfide -> Acetate + H+ + L-Homocysteine  (cytosol)
   Genes: k141_74_19 or k141_78_40
   Rhea 27822, 27823; KEGG R01287; MetaNetX MNXR95631

19. Homocysteine Methyltransferase, EC 2.1.1.10
   L-Homocysteine + S-Methyl-L-methionine -> H+ + 2 L-Methionine  (cytosol)
   Genes: k141_29_198
   Rhea 26337, 26338; KEGG R11063; MetaNetX MNXR100578

20. Methionine synthase, EC 2.1.1.13
   5-Methyltetrahydrofolate + L-Homocysteine -> H+ + L-Methionine + 5,6,7,8-Tetrahydrofolate  (cytosol)
   Genes: k141_29_198 or k141_80_30 or (k141_29_198 and k141_80_30)
   Rhea 11172, 11173; KEGG R00946; MetaNetX MNXR101481

21. 5 methyltetrahydropteroyltriglutamate homocysteine S methyltransferase, EC 2.1.1.14
   L-Homocysteine + 5 Methyltetrahydropteroyltri L glutamate C25H36N8O12 -> Tetrahydropteroyltri L glutamate C24H34N8O12 + L-Methionine  (cytosol)
   Genes: k141_80_30
   Rhea 21196, 21197; KEGG R04405; MetaNetX MNXR101555

22. O succinylhomoserine lyase  H2S, EC 2.5.1.-, 2.5.1.48
   Hydrogen sulfide + O-Succinyl-L-homoserine <-> L-Homocysteine + Succinate + H+  (cytosol)
   Genes: k141_74_19 or k141_78_40
   Rhea 27826, 27827; KEGG R01288; MetaNetX MNXR104382

23. O-succinylhomoserine lyase (H2S), EC 2.5.1.-, 2.5.1.48
   Hydrogen sulfide + O-Succinyl-L-homoserine <-> H+ + L-Homocysteine + Succinate  (cytosol)
   Genes: k141_74_19 or k141_78_40
   Rhea 27826, 27827; KEGG R01288; MetaNetX MNXR104382

24. L-methionine-S-oxide reductase, EC 1.8.4.13, 1.8.4.14
   L-Methionine Sulfoxide + Reduced thioredoxin -> H2O + L-Methionine + Oxidized thioredoxin  (cytosol)
   Genes: k141_34_24 or k141_77_48 or k141_78_182 or (k141_34_24 and k141_77_48) or (k141_77_48 and k141_78_182)
   KEGG R02025; MetaNetX MNXR101484

25. Cystathionine b-lyase, EC 4.4.1.8
   L-Cystathionine + H2O -> L-Homocysteine + Ammonium + Pyruvate  (cytosol)
   Genes: k141_74_18 or k141_74_19
   Rhea 13965, 13966; KEGG R01286; MetaNetX MNXR96469

26. O-succinylhomoserine lyase (L-cysteine), EC 2.5.1.48
   L-Cysteine + O-Succinyl-L-homoserine -> L-Cystathionine + H+ + Succinate  (cytosol)
   Genes: k141_74_19 or k141_78_40
   Rhea 20397, 20398; KEGG R03260; MetaNetX MNXR104380

27. Homoserine O trans acetylase, EC 2.3.1.31
   Acetyl-CoA + L-Homoserine -> O Acetyl L homoserine + CoA  (cytosol)
   Genes: k141_68_25 or k141_78_40
   Rhea 13701, 13702; KEGG R01776; MetaNetX MNXR100736

28. Homoserine O-succinyltransferase, EC 2.3.1.46
   L-Homoserine + Succinyl-CoA -> CoA + O-Succinyl-L-homoserine  (cytosol)
   Genes: k141_68_25
   Rhea 22008, 22009; KEGG R01777; MetaNetX MNXR100741

29. O succinylhomoserine lyase  elimination   reversible, EC 2.5.1.48, 4.2.99.9
   H2O + O-Succinyl-L-homoserine -> 2-Oxobutanoate + H+ + Ammonium + Succinate  (cytosol)
   Genes: k141_74_19
   KEGG R00999; MetaNetX MNXR104384

Genes: k141_29_179, k141_78_40, k141_74_5, k141_74_19, k141_48_31, k141_74_18, k141_29_198, k141_3_65, k141_68_25, k141_78_179, k141_3_275, k141_80_30, k141_34_24, k141_77_48, k141_78_182, k141_80_18, k141_29_22

Subsystem: Methionine Metabolism